One subsystem of Model Exported from COBRA Toolbox (emilpaulitz/PCM), a genome-scale metabolic model of an organism or community that the file does not name: 3 reactions and 5 genes.

1. S-methyl-5-thio-D-ribulose-1-phosphate hydro-lyase, EC 4.2.1.109
   S-Methyl-5-thio-D-ribulose 1-phosphate -> H2O, water + 2,3-Diketo-5-methylthiopentyl-1-phosphate  (chloroplast)
   Genes: KAF6260595.1 or KAF8058093.1
   Note: Evidence and GPR from Uniprot or BRENDA

2. 2-hydroxy-5-(methylthio)-3-oxopent-1-enyl phosphate phosphohydrolase, EC 3.1.3.77, 3.1.3.87
   H2O, water + 2-Hydroxy-3-keto-5-methylthiopentenyl-1-phosphate -> Orthophosphate + 2 H+, proton + 1,2-Dihydroxy-5-(methylthio)pent-1-en-3-one  (chloroplast)
   Genes: Potri.011G118132 or Potri.011G118066 or Potri.001G399000
   Note: Evidence and GPR from Uniprot or BRENDA

3. 2,3-diketo-5-methylthiopentyl-1-phosphate keto---enol-isomerase, EC 3.1.3.77, 5.3.2.5
   2,3-Diketo-5-methylthiopentyl-1-phosphate -> 2-Hydroxy-3-keto-5-methylthiopentenyl-1-phosphate  (chloroplast)
   Genes: Potri.011G118132 or Potri.011G118066 or Potri.001G399000
   Note: Evidence and GPR from Uniprot or BRENDA

Subsystem: MetaCyc:S-methyl-5-thio-alpha-D-ribose 1-phosphate degradation I